Glutathione metabolism in Eubacterium rectale (strain ATCC 33656 / VPI 0990)
Subsystem of Path2Models BMID000000140295, a genome-scale metabolic model of Eubacterium rectale (strain ATCC 33656 / VPI 0990). It holds 6 reactions and 3 genes.
The model assigns no subsystems; reactions are grouped by the KEGG pathway of their KEGG reaction, so a group may be only a fragment of its pathway. Arrows are two-way because the pipeline did not curate directions.

- H(+) + 5'-S-methyl-5'-thioadenosine + spermine(4+) <-> spermidine(3+) + S-adenosylmethioninaminium in the intracellular. S-adenosylmethioninamine:spermidine 3-aminopropyltransferase (EC 2.5.1.16, 2.5.1.22), encoded by EUBREC_3344.
- H(+) + spermidine(3+) + 5'-S-methyl-5'-thioadenosine <-> putrescine + S-adenosylmethioninaminium in the intracellular. S-adenosylmethioninamine:putrescine 3-aminopropyltransferase (EC 2.5.1.16), encoded by EUBREC_3344.
- H(+) + 5'-S-methyl-5'-thioadenosine + aminopropylcadaverine <-> S-adenosylmethioninaminium + cadaverine in the intracellular. S-adenosylmethioninamine:cadaverine 3-aminopropyltransferase (EC 2.5.1.16), encoded by EUBREC_3344.
- CO(2) + 2-oxoglutarate + NADPH <-> NADP(+) + isocitrate(3-) in the intracellular. Isocitrate:NADP+ oxidoreductase (decarboxylating) (EC 1.1.1.42), encoded by EUBREC_1968.
- H2O + L-cysteinylglycine <-> glycine + L-cysteine zwitterion in the intracellular. L-cysteinylglycine dipeptidase (EC 3.4.11.1, 3.4.11.2, 3.4.11.23, 3.4.13.-, 3.4.13.18, 3.4.13.3), encoded by EUBREC_0889.
- H2O + R-S-Cysteinylglycine <-> S-alkyl-L-cysteine + glycine in the intracellular. R04951 (EC 3.4.11.1, 3.4.11.2, 3.4.11.23, 3.4.13.-), encoded by EUBREC_0889.

Genes: EUBREC_3344, EUBREC_1968, EUBREC_0889